Glyoxylate and dicarboxylate metabolism in Salmonella enterica subsp enterica serovar Enteritidis str 561362 1 1
Subsystem of AGORA2 Salmonella enterica subsp enterica serovar Enteritidis str 561362 1 1, a genome-scale metabolic model of Salmonella enterica subsp enterica serovar Enteritidis str 561362 1 1, version 2.01. It holds 11 reactions and 20 genes.

1. formamidase, EC 3.5.1.49
   Formamide + H2O -> Formate + Ammonium  (cytosol)

2. Formate Dehydrogenase, EC 1.2.1.2
   Formate + NAD+ -> CO2 + NADH  (cytosol)
   Genes: SEEE6211_RS41260 or SEEE6211_RS0124105 or SEEE6211_RS41265 or SEEE6211_RS25015 or SEEE6211_RS25005 or SEEE6211_RS25010 or SEEE6211_RS25025

3. Glyoxylate synthase, reversible, EC 2.3.3.9
   CoA + H+ + L-malate <-> Acetyl-CoA + glyoxylate + H2O  (cytosol)
   Genes: 984217.3.655_44.peg

4. glyoxalate carboligase, EC 4.1.1.47
   2 glyoxylate + H+ -> 2-Hydroxy-3-oxopropanoate + CO2  (cytosol)
   Genes: SEEE6211_RS45265

5. hydroxypyruvate isomerase, EC 5.3.1.22
   3-hydroxypyruvate <-> 2-Hydroxy-3-oxopropanoate  (cytosol)
   Genes: SEEE6211_RS35255 or SEEE6211_RS45260

6. tartronate semialdehyde reductase irreversible
   2-Hydroxy-3-oxopropanoate + H+ + NADH -> D-glycerate + NAD+  (cytosol)
   Genes: SEEE6211_RS45255 or SEEE6211_RS36935

7. tartronate semialdehyde reductase, NADP, EC 1.1.1.60
   2-Hydroxy-3-oxopropanoate + H+ + NADPH <-> D-glycerate + NADP+  (cytosol)
   Genes: SEEE6211_RS45255 or SEEE6211_RS36935

8. Glyoxylate Oxidase
   glyoxylate + H2O + NAD+ -> 2 H+ + NADH + oxalate(2-)  (cytosol)
   Genes: SEEE6211_RS36350

9. lacaldehyde reductase (S-propane-1,2-diol forming), EC 1.1.1.77
   H+ + (S)-lactaldehyde + NADH <-> (S)-propane-1,2-diol + NAD+  (cytosol)
   Genes: SEEE6211_RS35565

10. Phosphoglycolate Phosphatase, EC 3.1.3.18
   2-phosphonatoglycolate(3-) + H2O -> glycolate + phosphate  (cytosol)
   Genes: SEEE6211_RS39515

11. L(+)-tartrate dehydratase, EC 4.2.1.32
   L-tartrate -> H2O + Oxaloacetate  (cytosol)
   Genes: SEEE6211_RS39905 or (SEEE6211_RS39900 or SEEE6211_RS24745 or SEEE6211_RS47505)

Genes: SEEE6211_RS41260, SEEE6211_RS0124105, SEEE6211_RS41265, SEEE6211_RS25015, SEEE6211_RS25005, SEEE6211_RS25010, SEEE6211_RS25025, SEEE6211_RS45265, SEEE6211_RS36350, 984217.3.655_44.peg, SEEE6211_RS35255, SEEE6211_RS45260, SEEE6211_RS35565, SEEE6211_RS39515, SEEE6211_RS39905, SEEE6211_RS39900, SEEE6211_RS24745, SEEE6211_RS47505, SEEE6211_RS45255, SEEE6211_RS36935